KBase model GCF_000190575.1: Valine, leucine and isoleucine biosynthesis
Organism: Phocaeicola salanitronis DSM 18170
8 reactions and 6 genes.
The model file names no subsystems; reactions are grouped by the subsystem or pathway that their identifiers have in BiGG, VMH, KEGG or MetaCyc, so a group may be only a fragment of its pathway.

reaction | equation | compartment | EC | gene rule | PMID
acetyl-CoA:3-methyl-2-oxobutanoate C-acetyltransferase (thioester-hydrolysing, carboxymethyl-forming) | H2O + Acetyl-CoA + 3-Methyl-2-oxobutanoate => CoA + H+ + 2-Isopropylmalate | cytosol | 2.3.3.13, 4.1.3.12 | BACSA_RS14585 | -
2-Isopropylmalate hydro-lyase | 2-Isopropylmalate <=> H2O + 2-Isopropylmaleate | cytosol | 4.2.1.33 | BACSA_RS14595 or BACSA_RS14590 or (BACSA_RS14595 and BACSA_RS14590) | -
3-Isopropylmalate hydro-lyase | 3-Isopropylmalate <=> H2O + 2-Isopropylmaleate | cytosol | 4.2.1.33 | BACSA_RS14595 or BACSA_RS14590 or (BACSA_RS14595 and BACSA_RS14590) | -
(S)-2-Aceto-2-hydroxybutanoate:NADP+ oxidoreductase (isomerizing) | 2-Aceto-2-hydroxybutanoate <=> (R)-3-Hydroxy-3-methyl-2-oxopentanoate | cytosol | 1.1.1.86, 5.4.99.3 | BACSA_RS04215 | -
(R)-2,3-Dihydroxy-3-methylpentanoate:NADP+ oxidoreductase (isomerizing) | NADP + 2,3-Dihydroxy-3-methylvalerate <=> NADPH + H+ + (R)-3-Hydroxy-3-methyl-2-oxopentanoate | cytosol | 1.1.1.86 | BACSA_RS04215 | -
3-Isopropylmalate:NAD+ oxidoreductase | NAD + 3-Isopropylmalate <=> NADH + H+ + 2-isopropyl-3-oxosuccinate | cytosol | 1.1.1.85 | BACSA_RS14605 | -
(R)-2,3-Dihydroxy-3-methylpentanoate hydro-lyase | 2,3-Dihydroxy-3-methylvalerate => H2O + 3MOP | cytosol | 4.2.1.9 | BACSA_RS04235 | -
(R)-2,3-Dihydroxy-3-methylbutanoate:NADP+ oxidoreductase (isomerizing) | NADP + 2,3-Dihydroxy-isovalerate <=> NADPH + H+ + 2-Oxo-3-hydroxyisovalerate | cytosol | 1.1.1.86 | BACSA_RS04215 | -